Dioxin degradation in Mycoplasma fermentans (strain M64)
Subsystem of Path2Models BMID000000141979, a genome-scale metabolic model of Mycoplasma fermentans (strain M64). It holds 1 reaction and 1 gene.
The model assigns no subsystems; reactions are grouped by the KEGG pathway of their KEGG reaction, so a group may be only a fragment of its pathway. Arrows are two-way because the pipeline did not curate directions.

1. acetaldehyde:NAD+ oxidoreductase (CoA-acetylating), EC 1.2.1.10
   H(+) + NADH(2-) + acetyl-CoA(4-) <=> CoA + acetaldehyde + NAD(+)  (intracellular)
   Genes: MetaCyc_GH8M_1049_MONOMER